Cysteine and methionine metabolism in Legionella pneumophila str. Corby
Subsystem of 400673.7 (emmamglass/PATHGENN), a genome-scale metabolic model of Legionella pneumophila str. Corby. It holds 20 reactions and 23 genes.
The model file names no subsystems; reactions are grouped by the subsystem or pathway that their identifiers have in BiGG, VMH, KEGG or MetaCyc, so a group may be only a fragment of its pathway.
Gene identifiers with a prefix, such as ipo:Ilyop_2771, appear to be sequence matches in KEGG and can belong to other species.

1. 3-Mercaptopyruvate:cyanide sulfurtransferase, EC 2.8.1.2
   Mercaptopyruvate + Sulfite ⇌ Pyruvate + H2S2O3  (cytosol)
   Genes: ipo:Ilyop_2771 or frf:LO80_06760 or mara:D0851_11880

2. L-Cystine L-Cysteine-Lyase (Deaminating), EC 4.4.1.1, 4.4.1.8
   L-Cystine + H2O ⇌ Thiocysteine + NH3 + Pyruvate  (cytosol)
   Genes: fia:NA23_01565 or lpm:LP6_0879

3. Beta-cystathionase, EC 4.4.1.8
   (2R)-2-azaniumyl-4-{[(2R)-2-azaniumyl-2-carboxylatoethyl]sulfanyl}butanoate + H2O → NH3 + Pyruvate + Homocysteine  (cytosol)
   Genes: fia:NA23_01565 or lpm:LP6_0879

4. 5-Methyltetrahydrofolate:L-homocysteine S-methyltransferase, EC 2.1.1.13
   Homocysteine + 5-Methyltetrahydrofolate ⇌ L-Methionine + Tetrahydrofolate  (cytosol)
   Genes: kan:IMCC3317_37450 or fco:FCOL_03960

5. 2-keto-4-methylthiobutyrate transamination, EC 2.6.1.5, 2.6.1.57
   4-methylthio 2-oxobutyrate + L-Glutamate ⇌ 2-Oxoglutarate + L-Methionine  (cytosol)
   Genes: mdv:C5Q96_00430

6. L-Cysteate:2-oxoglutarate aminotransferase, EC 2.6.1.1
   L-Cysteate + 2-Oxoglutarate ⇌ 3-Sulfopyruvate + L-Glutamate  (cytosol)
   Genes: lpc:LPC_1936 or lpc:LPC_0093

7. 3-Sulfino-L-Alanine:2-Oxoglutarate Aminotransferase, EC 2.6.1.1
   3-Sulfinoalanine + 2-Oxoglutarate ⇌ 3-Sulfinopyruvate + L-Glutamate  (cytosol)
   Genes: lpc:LPC_1936 or lpc:LPC_0093

8. CGT, EC 2.6.1.1, 2.6.1.3
   L-Glutamate + Mercaptopyruvate ⇌ 2-Oxoglutarate + L-Cysteine  (cytosol)
   Genes: lpc:LPC_1936 or lpc:LPC_0093

9. L-Cysteine Hydrogen-Sulfide-Lyase (Deaminating; Pyruvate-Forming), EC 4.1.99.1, 4.4.1.1, 4.4.1.28
   H2O + L-Cysteine → NH3 + Pyruvate + H+ + H2S  (cytosol)
   Genes: fia:NA23_01565 or lpm:LP6_0879

10. Cysteine Synthase, EC 2.5.1.47, 2.5.1.65
   H2S + O-Acetyl-L-serine → Acetate + L-Cysteine  (cytosol)
   Genes: pfla:Pflav_073950 or lpc:LPC_3266

11. (R)-2-hydroxyacid:NAD+ oxidoreductase, EC 1.1.1.272, 1.1.1.337
   (2R)-3-Sulfolactate + NAD ⇌ NADH + H+ + 3-Sulfopyruvate  (cytosol)
   Genes: lpc:LPC_1821

12. Methionine Adenosyltransferase, EC 2.5.1.6
   H2O + ATP + L-Methionine → Phosphate + PPi + S-Adenosyl-L-methionine + H+  (cytosol)
   Genes: lph:LPV_2326

13. DNA (cytosine-5-)-methyltransferase, EC 2.1.1.37
   S-Adenosyl-L-methionine + DNA cytosine ⇌ S-Adenosyl-homocysteine + DNA 5-methylcytosine + H+  (cytosol)
   Genes: plh:VT85_23895 or echg:FY206_05140

14. S-Adenosyl-L-homocysteine homocysteinylribohydrolase, EC 3.2.2.9
   H2O + S-Adenosyl-homocysteine ⇌ S-Ribosylhomocysteine + Adenine  (cytosol)
   Genes: amaa:amad1_20345

15. 5'-methylthioadenosine nucleosidase, EC 3.2.2.16, 3.2.2.9
   H2O + 5-Methylthioadenosine ⇌ 5-Methylthio-D-ribose + Adenine  (cytosol)
   Genes: amaa:amad1_20345

16. ADENOSYLHOMOCYSTEINASE-RXN, EC 3.3.1.1
   H2O + S-Adenosyl-homocysteine ⇌ Homocysteine + Adenosine  (cytosol)
   Genes: lpa:lpa_03113 or lpc:LPC_1505

17. L-Serine hydro-lyase (deaminating), EC 4.3.1.17
   L-Serine ⇌ Dehydroalanine + H2O  (cytosol)
   Genes: lpm:LP6_2208

18. Serine Acetyltransferase, EC 2.3.1.30
   Acetyl-CoA + L-Serine ⇌ CoA + O-Acetyl-L-serine  (cytosol)
   Genes: bsym:CIT39_05030

19. Putrescine Aminopropyltransferase, EC 2.5.1.16
   S-Adenosylmethioninamine + Putrescine ⇌ H+ + 5-Methylthioadenosine + Spermidine  (cytosol)
   Genes: lha:LHA_1447 or cohn:KCTCHS21_35420

20. S-Adenosylmethioninamine:Spermidine 3-Aminopropyltransferase, EC 2.5.1.16, 2.5.1.22
   H+ + 5-Methylthioadenosine + Spermine ⇌ Spermidine + S-Adenosylmethioninamine  (cytosol)
   Genes: lha:LHA_1447 or cohn:KCTCHS21_35420